A KEGG organism pathway
Organism: Pantoea sp. SOD02 (Prokaryotes > Bacteria > Enterobacteria > Pantoea)
Projected from a reference pathway through KEGG orthologs, so not all of it need apply to this organism.
Only part of this genome's gene assignments is listed here.

## Genes
* ligA (NR302_13600): DNA ligase (NAD+) [K01972; EC 6.5.1.2]
* ligB (NR302_19285): DNA ligase (NAD+) [K01972; EC 6.5.1.2]
* dnaB (NR302_01595): replicative DNA helicase [K02314; EC 5.6.2.3]
* dnaG (NR302_16390): DNA primase [K02316; EC 2.7.7.101]
* polA (NR302_19390): DNA polymerase I [K02335; EC 2.7.7.7]
* dnaE (NR302_04115): DNA polymerase III subunit alpha [K02337; EC 2.7.7.7]
* dnaN (NR302_00010): DNA polymerase III subunit beta [K02338; EC 2.7.7.7]
* holA (NR302_05630): DNA polymerase III subunit delta [K02340; EC 2.7.7.7]
* holB (NR302_07705): DNA polymerase III subunit delta' [K02341; EC 2.7.7.7]
* dnaQ (NR302_04260): DNA polymerase III subunit epsilon [K02342; EC 2.7.7.7]
* dnaX (NR302_05225): DNA polymerase III subunit gamma/tau [K02343; EC 2.7.7.7]
* ssb1 (NR302_01640): single-strand DNA-binding protein [K03111]
* rnhB (NR302_04110): ribonuclease HII [K03470; EC 3.1.26.4]

Name of this pathway: DNA replication - Pantoea sp. SOD02
KEGG pathway panz03030
Class: Genetic Information Processing > Replication and repair
